enterobactin biosynthesis in an organism or community that the file does not name
Subsystem of output_orthofinder_from_IAI1 (PaulineGHG/aucomana), a genome-scale metabolic model of an organism or community that the file does not name. It holds 8 reactions and 6 genes.

- ATP + 2,3-dihydroxybenzoate + H+ -> (2,3-dihydroxybenzoyl)adenylate + diphosphate in the cytosol. phosphopantetheinyltransferase component of enterobactin synthase, encoded by (CP000802_1_0635) or (CP000802_1_0630) or (CP000802_1_0644).
- (2,3-dihydroxybenzoyl)adenylate + a holo-[EntB aryl-carrier protein] -> a 2,3-dihydroxybenzoyl-[EntB aryl-carrier protein] + AMP + H+ in the cytosol. phosphopantetheinyltransferase component of enterobactin synthase, encoded by (CP000802_1_0635) or (CP000802_1_0630) or (CP000802_1_0644).
- a 2,3-dihydroxybenzoyl-[EntB aryl-carrier protein] + a seryl-[EntF L-seryl-carrier protein] -> a holo-[EntB aryl-carrier protein] + an N-(2,3-dihydroxybenzoyl)-seryl-[EntF L-seryl-carrier protein] + H+ in the cytosol. phosphopantetheinyltransferase component of enterobactin synthase, encoded by (CP000802_1_0635) or (CP000802_1_0630).
- 3 an N-(2,3-dihydroxybenzoyl)-seryl-[EntF L-seryl-carrier protein] -> enterobactin + 3 a holo-[EntF L-seryl-carrier protein] in the cytosol. phosphopantetheinyltransferase component of enterobactin synthase, encoded by (CP000802_1_0635) or (CP000802_1_0630).
- a holo-[EntF L-seryl-carrier protein] + (L-seryl)adenylate -> a seryl-[EntF L-seryl-carrier protein] + AMP + H+ in the cytosol. phosphopantetheinyltransferase component of enterobactin synthase, encoded by (CP000802_1_0635) or (CP000802_1_0630).
- an apo-[EntB aryl-carrier protein] + CoA -> a holo-[EntB aryl-carrier protein] + adenosine 3',5'-bisphosphate + H+ in the cytosol. phosphopantetheinyltransferase component of enterobactin synthase multienzyme complex, encoded by (CP000802_1_2709) or (CP000802_1_0630) or (CP000802_1_3677) or (CP000802_1_3926).
- L-serine + ATP + H+ -> (L-seryl)adenylate + diphosphate in the cytosol. phosphopantetheinyltransferase component of enterobactin synthase, encoded by (CP000802_1_0635) or (CP000802_1_0630).
- an apo-[EntF L-seryl-carrier protein] + CoA -> a holo-[EntF L-seryl-carrier protein] + adenosine 3',5'-bisphosphate + H+ in the cytosol. phosphopantetheinyltransferase component of enterobactin synthase multienzyme complex, encoded by (CP000802_1_2709) or (CP000802_1_0630) or (CP000802_1_3677) or (CP000802_1_3926).